AGORA2 Ruminococcaceae nov ERR1204059: Cell wall biosynthesis
Organism: Ruminococcaceae nov ERR1204059
38 reactions and 20 genes.

1. CDP-glycerol polyglycerophosphate glycerophosphotransferase
   N-Acetyl-beta-D-mannosaminyl-1,4-N-acetyl-D- glucosaminyldiphosphoundecaprenol + 45 CDPglycerol <=> 45 CMP + 45 H+ + Prenol-45n teichoic acid  (cytosol)

2. D-alanine-polyphosphoribitol ligase
   45 D-alanine + 45 ATP + Prenol-45n teichoic acid => 45 AMP + 45 H2O + 45 Diphosphate + Prenol-45n teichoic acid-alanine substituted  (cytosol)

3. Teichoic acid D-alanine substituted export
   Peptidoglycan polymer (n-1 subunits) + Prenol-45n teichoic acid-alanine substituted <=> glycerol teichoic acid (n=45), linked, D-ala substituted + Undecaprenyl phosphate  (cytosol)

4. UDP-N-acetylglucosamine:undecaprenylphosphate N-acetylglucosamine -1-phosphate transferase, EC 2.7.8.33
   UDP-N-acetyl-alpha-D-glucosamine(2-) + Undecaprenyl phosphate => UMP + Undecaprenyl diphospho N-acetyl-glucosamine  (cytosol)
   Genes: ERR1204059.contigs.RAST.CDS.2544

5. Minor teichoic acid synthesis (n=30)
   H2O + 30 UDP-N-acetyl-D-galactosamine(2-) + 30 UDPglucose <=> minor teichoic acid (acetylgalactosamine glucose phosphate, n=30) + 30 UDP + 30 UMP  (cytosol)

6. phospho-N-acetylmuramoyl-pentapeptide-transferase (gamma-glutamate), EC 2.7.8.13
   UDP-N-acetylmuramoyl-L-alanyl-gamma-D-glutamyl-L-lysyl-D-alanyl-D-alanine + Undecaprenyl phosphate => Undecaprenyl-diphospho-N-acetylmuramoyl-L-alanyl-gamma-D-glutamyl-L-lysyl-D-alanyl-D-alanine + UMP  (cytosol)
   Genes: ERR1204059.contigs.RAST.CDS.1185

7. UDP-N-acetylglucosamine-N-acetylmuramyl-(pentapeptide)pyrophosphoryl-undecaprenol N-acetylglucosamine transferase, EC 2.4.1.227
   Undecaprenyl-diphospho-N-acetylmuramoyl-L-alanyl-gamma-D-glutamyl-L-lysyl-D-alanyl-D-alanine + UDP-N-acetyl-alpha-D-glucosamine(2-) => H+ + Undecaprenyl-diphospho-N-acetylmuramoyl-(N-acetylglucosamine)-L-alanyl-gamma-D-glutamyl-L-lysyl-D-alanyl-D-alanine + UDP  (cytosol)
   Genes: ERR1204059.contigs.RAST.CDS.1187

8. glutamine synthetase (uaaGgla), EC 6.3.1.2
   ATP + Ammonium + Undecaprenyl-diphospho-N-acetylmuramoyl-(N-acetylglucosamine)-L-alanyl-gamma-D-glutamyl-L-lysyl-D-alanyl-D-alanine => ADP + H+ + phosphate + Undecaprenyl-diphospho-N-acetylmuramoyl-(N-acetylglucosamine)-L-alanyl-D-isoglutaminyl-L-lysyl-D-alanyl-D-alanine  (cytosol)
   Genes: ERR1204059.contigs.RAST.CDS.1368

9. phospho-N-acetylmuramoyl-pentapeptide-transferase (meso-2,6-diaminopimelate), EC 2.7.8.13
   Undecaprenyl phosphate + UDP-N-acetylmuramoyl-L-alanyl-D-glutamyl-meso-2,6-diaminopimeloyl-D-alanyl-D-alanine => Undecaprenyl-diphospho-N-acetylmuramoyl-L-alanyl-D-glutamyl-meso-2,6-diaminopimeloyl-D-alanyl-D-alanine + UMP  (cytosol)
   Genes: ERR1204059.contigs.RAST.CDS.1185

10. UDP-N-acetylglucosamine-N-acetylmuramyl-(pentapeptide)pyrophosphoryl-undecaprenol N-acetylglucosamine transferase, EC 2.4.1.227
   UDP-N-acetyl-alpha-D-glucosamine(2-) + Undecaprenyl-diphospho-N-acetylmuramoyl-L-alanyl-D-glutamyl-meso-2,6-diaminopimeloyl-D-alanyl-D-alanine => H+ + Undecaprenyl-diphospho-N-acetylmuramoyl-(N-acetylglucosamine)-L-ala-D-glu-meso-2,6-diaminopimeloyl-D-ala-D-ala + UDP  (cytosol)
   Genes: ERR1204059.contigs.RAST.CDS.1187

11. glutamine synthetase (uaagmda), EC 6.3.1.2
   ATP + Ammonium + Undecaprenyl-diphospho-N-acetylmuramoyl-(N-acetylglucosamine)-L-ala-D-glu-meso-2,6-diaminopimeloyl-D-ala-D-ala => ADP + H+ + phosphate + Undecaprenyl-diphospho-N-acetylmuramoyl-(N-acetylglucosamine)-L-alanyl-D-glutaminyl-meso-2,6-diaminopimeloyl-D-alanyl-D-alanine  (cytosol)
   Genes: ERR1204059.contigs.RAST.CDS.1368

12. Peptidoglycan subunit synthesis
   Peptidoglycan polymer (n-1 subunits) + H+ + Undecaprenyl-diphospho-N-acetylmuramoyl-(N-acetylglucosamine)-L-ala-D-glu-meso-2,6-diaminopimeloyl-D-ala-D-ala => Peptidoglycan polymer (n subunits) + CO2 + Undecaprenyl diphosphate  (cytosol)
   Genes: ERR1204059.contigs.RAST.CDS.1173

13. undecaprenyl-diphosphatase, EC 3.6.1.27
   H2O + Undecaprenyl diphosphate => H+ + phosphate + Undecaprenyl phosphate  (cytosol)
   Genes: ERR1204059.contigs.RAST.CDS.487

14. Teichoic acid glucose substituted export
   Peptidoglycan polymer (n-1 subunits) + Prenol-45n teichoic acid-glucose substituted <=> glycerol teichoic acid (n=45), linked, glucose substituted + Undecaprenyl phosphate  (cytosol)

15. Teichoic acid unsubstituted export
   Peptidoglycan polymer (n-1 subunits) + Prenol-45n teichoic acid <=> glycerol teichoic acid (n=45), linked, unsubstituted + Undecaprenyl phosphate  (cytosol)

16. Polyglycerol-phosphate alpha-glucosyltransferase
   Prenol-45n teichoic acid + 45 UDPglucose <=> 45 H+ + Prenol-45n teichoic acid-glucose substituted + 45 UDP  (cytosol)

17. glucosamine-1-phosphate N-acetyltransferase, EC 2.3.1.157
   Acetyl-CoA + D-Glucosamine 1-phosphate => N-Acetyl-D-glucosamine 1-phosphate + CoA + H+  (cytosol)
   Genes: (ERR1204059.contigs.RAST.CDS.3314 or ERR1204059.contigs.RAST.CDS.3520) and (ERR1204059.contigs.RAST.CDS.3520 or ERR1204059.contigs.RAST.CDS.3314)

18. glutamine synthetase (uaaAgld), EC 6.3.1.2
   ATP + Ammonium + Undecaprenyl-diphospho-N-acetylmuramoyl-(N-acetylglucosamine)-L-alanyl-D-glutamyl-L-lysyl-D-alanyl-D-alanine => ADP + H+ + phosphate + Undecaprenyl-diphospho-N-acetylmuramoyl-(N-acetylglucosamine)-L-alanyl-D-glutaminyl-L-lysyl-D-alanyl-D-alanine  (cytosol)
   Genes: ERR1204059.contigs.RAST.CDS.1368

19. Hexadecanoyl(palmitoyl)-glycerol-3-phosphate O-acyltransferase
   Glycerol 3-phosphate + fa6coa,Iso-C16:0 CoA Isohexadecanoyl-CoA <=> 1-hexadecanoyl-sn-glycerol 3-phosphate + CoA  (cytosol)
   Genes: ERR1204059.contigs.RAST.CDS.1383 and ERR1204059.contigs.RAST.CDS.802

20. phosphoglucosamine mutase, EC 5.4.2.10
   D-Glucosamine 1-phosphate <=> D-Glucosamine 6-phosphate  (cytosol)
   Genes: ERR1204059.contigs.RAST.CDS.2778 or ERR1204059.contigs.RAST.CDS.1513

21. Stearoyl-glycerol-3-phosphate O-acyltransferase
   Glycerol 3-phosphate + Stearoyl-CoA (n-C18:0CoA) => 1-octadecanoyl-sn-glycerol 3-phosphate + CoA  (cytosol)
   Genes: ERR1204059.contigs.RAST.CDS.1383 and ERR1204059.contigs.RAST.CDS.802

22. Tetradecanoyl-CoA(myristoyl)-glycerol-3-phosphate O-acyltransferase
   Glycerol 3-phosphate + Tetradecanoyl-CoA (n-C14:0CoA) <=> 1-tetradecanoyl-sn-glycerol 3-phosphate + CoA  (cytosol)
   Genes: ERR1204059.contigs.RAST.CDS.1383 and ERR1204059.contigs.RAST.CDS.802

23. myristoyl-lipoteichoic acid synthesis (n=24), linked, N-acetylglucosamine substituted, EC 2.7.8.-
   Myristoyllipoteichoic acid (n=24), linked, unsubstituted + 24 UDP-N-acetyl-alpha-D-glucosamine(2-) <=> 24 H+ + Myristoyllipoteichoic acid (n=24), linked, N-acetyl-D-glucosamine + 24 UDP  (cytosol)
   Genes: ERR1204059.contigs.RAST.CDS.2544

24. palmitoyl-lipoteichoic acid synthesis (n=24), linked, N-acetylglucosamine substituted, EC 2.7.8.-
   Palmitoyllipoteichoic acid (n=24), linked, unsubstituted + 24 UDP-N-acetyl-alpha-D-glucosamine(2-) <=> 24 H+ + Palmitoyllipoteichoic acid (n=24), linked, N-acetyl-D-glucosamine + 24 UDP  (cytosol)
   Genes: ERR1204059.contigs.RAST.CDS.2544

25. stearoyl-lipoteichoic acid synthesis (n=24), linked, N-acetylglucosamine substituted, EC 2.7.8.-
   Stearoyllipoteichoic acid (n=24), linked, unsubstituted + 24 UDP-N-acetyl-alpha-D-glucosamine(2-) <=> 24 H+ + Stearoyllipoteichoic acid (n=24), linked, N-acetyl-D-glucosamine + 24 UDP  (cytosol)
   Genes: ERR1204059.contigs.RAST.CDS.2544

26. anteisopentadecanoyl-lipoteichoic acid synthesis (n=24), linked, N-acetylglucosamine substituted, EC 2.7.8.-
   Anteisopentadecanoyllipoteichoic acid (n=24), linked, unsubstituted + 24 UDP-N-acetyl-alpha-D-glucosamine(2-) <=> Anteisopentadecanoyllipoteichoic acid (n=24), linked, N-acetyl-D-glucosamine + 24 H+ + 24 UDP  (cytosol)
   Genes: ERR1204059.contigs.RAST.CDS.2544

27. anteisoheptadecanoyl-lipoteichoic acid synthesis (n=24), linked, N-acetylglucosamine substituted, EC 2.7.8.-
   Anteisoheptadecanoyllipoteichoic acid (n=24), linked, unsubstituted + 24 UDP-N-acetyl-alpha-D-glucosamine(2-) <=> Anteisoheptadecanoyllipoteichoic acid (n=24), linked, N-acetyl-D-glucosamine + 24 H+ + 24 UDP  (cytosol)
   Genes: ERR1204059.contigs.RAST.CDS.2544

28. isotetradecanoyl-lipoteichoic acid synthesis (n=24), linked, N-acetylglucosamine substituted, EC 2.7.8.-
   Isotetradecanoyllipoteichoic acid (n=24), linked, unsubstituted + 24 UDP-N-acetyl-alpha-D-glucosamine(2-) <=> 24 H+ + Isotetradecanoyllipoteichoic acid (n=24), linked, N-acetyl-D-glucosamine + 24 UDP  (cytosol)
   Genes: ERR1204059.contigs.RAST.CDS.2544

29. isopentadecanoyl-lipoteichoic acid synthesis (n=24), linked, N-acetylglucosamine substituted, EC 2.7.8.-
   Isopentadecanoyllipoteichoic acid (n=24), linked, unsubstituted + 24 UDP-N-acetyl-alpha-D-glucosamine(2-) <=> 24 H+ + Isopentadecanoyllipoteichoic acid (n=24), linked, N-acetyl-D-glucosamine + 24 UDP  (cytosol)
   Genes: ERR1204059.contigs.RAST.CDS.2544

30. isohexadecanoyl-lipoteichoic acid synthesis (n=24), linked, N-acetylglucosamine substituted, EC 2.7.8.-
   Isohexadecanoyllipoteichoic acid (n=24), linked, unsubstituted + 24 UDP-N-acetyl-alpha-D-glucosamine(2-) <=> 24 H+ + Isohexadecanoyllipoteichoic acid (n=24), linked, N-acetyl-D-glucosamine + 24 UDP  (cytosol)
   Genes: ERR1204059.contigs.RAST.CDS.2544

31. isoheptadecanoyl-lipoteichoic acid synthesis (n=24), linked, N-acetylglucosamine substituted, EC 2.7.8.-
   Isoheptadecanoyllipoteichoic acid (n=24), linked, unsubstituted + 24 UDP-N-acetyl-alpha-D-glucosamine(2-) <=> 24 H+ + Isoheptadecanoyllipoteichoic acid (n=24), linked, N-acetyl-D-glucosamine + 24 UDP  (cytosol)
   Genes: ERR1204059.contigs.RAST.CDS.2544

32. UDP-N-acetylenolpyruvoylglucosamine reductase, EC 1.1.1.158
   H+ + NADPH + UDP-N-acetyl-3-O-(1-carboxyvinyl)-D-glucosamine => NADP+ + UDP-N-acetylmuramate  (cytosol)
   Genes: ERR1204059.contigs.RAST.CDS.1485

33. UDP-N-acetylmuramoyl-L-alanine synthetase, EC 6.3.2.8
   L-alanine + ATP + UDP-N-acetylmuramate => ADP + H+ + phosphate + UDP-N-acetylmuramoyl-L-alanine  (cytosol)
   Genes: ERR1204059.contigs.RAST.CDS.682

34. UDP-N-acetylmuramoyl-L-alanyl-D-glutamate synthetase, EC 6.3.2.9
   ATP + D-Glutamate + UDP-N-acetylmuramoyl-L-alanine => ADP + H+ + phosphate + UDP-N-acetylmuramoyl-L-alanyl-D-glutamate  (cytosol)
   Genes: ERR1204059.contigs.RAST.CDS.2309

35. UDP-N-acetylmuramoyl-L-alanyl-D-glutamyl-meso-2,6-diaminopimelate synthetase, EC 6.3.2.13
   meso-2,6-Diaminoheptanedioate + ATP + UDP-N-acetylmuramoyl-L-alanyl-D-glutamate => ADP + H+ + phosphate + UDP-N-acetylmuramoyl-L-alanyl-D-gamma-glutamyl-meso-2,6-diaminopimelate  (cytosol)
   Genes: ERR1204059.contigs.RAST.CDS.3515 or ERR1204059.contigs.RAST.CDS.1184

36. UDP-N-acetylmuramoyl-L-alanyl-D-glutamyl-meso-2,6-diaminopimeloyl-D-alanyl-D-alanine synthetase, EC 6.3.2.15
   D-Alanyl-D-alanine + ATP + UDP-N-acetylmuramoyl-L-alanyl-D-gamma-glutamyl-meso-2,6-diaminopimelate => ADP + H+ + phosphate + UDP-N-acetylmuramoyl-L-alanyl-D-glutamyl-meso-2,6-diaminopimeloyl-D-alanyl-D-alanine  (cytosol)

37. Undecaprenyl diphosphate synthase, EC 2.5.1.31
   Farnesyl diphosphate + 8 Isopentenyl diphosphate => 8 Diphosphate + Undecaprenyl diphosphate  (cytosol)
   Genes: ERR1204059.contigs.RAST.CDS.1713 or ERR1204059.contigs.RAST.CDS.1417

38. URFGTT, EC 2.1.1.-
   2-Octaprenyl-6-methoxy-1,4-benzoquinone + S-Adenosyl-L-methionine => 2-Octaprenyl-3-methyl-6-methoxy-1,4-benzoquinone + S-Adenosyl-L-homocysteine + H+  (cytosol)
   Genes: ERR1204059.contigs.RAST.CDS.3156